One subsystem of GCA_000165735.1 (dienerlab/2026_strain_course), a genome-scale metabolic model of an organism or community that the file does not name: 38 reactions and 2 genes.

reaction | equation | compartment | EC | gene rule | PMID
Succinyl-CoA:acetyl-CoA C-acyltransferase | CoA + 3-Oxoadipyl-CoA -> Acetyl-CoA + Succinyl-CoA | cytosol | 2.3.1.16, 2.3.1.9 | GL538208_1_262 | -
acetyl-CoA:propanoyl-CoA 2-C-acetyltransferase | Acetyl-CoA + Propionyl-CoA <-> CoA + 2-Methylacetoacetyl-CoA | cytosol | 2.3.1.16, 2.3.1.9 | GL538208_1_262 | -
butanoyl-CoA:acetyl-CoA C-butanoyltransferase | Acetyl-CoA + Butyryl-CoA <-> CoA + 3-Oxohexanoyl-CoA | cytosol | 2.3.1.16, 2.3.1.9 | GL538208_1_262 | -
(S)-Hydroxyhexanoyl-CoA:NAD+ oxidoreductase | NAD + (S)-Hydroxyhexanoyl-CoA <-> H+ + NADH + 3-Oxohexanoyl-CoA | cytosol | 1.1.1.35 | GL538208_1_500 | -
Octanoyl-CoA:acetyl-CoA C-acyltransferase | Acetyl-CoA + Octanoyl-CoA <-> CoA + 3-Oxodecanoyl-CoA | cytosol | 2.3.1.16, 2.3.1.9 | GL538208_1_262 | -
(S)-Hydroxydecanoyl-CoA:NAD+ oxidoreductase | NAD + (S)-Hydroxydecanoyl-CoA <-> H+ + NADH + 3-Oxodecanoyl-CoA | cytosol | 1.1.1.35 | GL538208_1_500 | -
myristoyl-CoA:acetylCoA C-myristoyltransferase | Acetyl-CoA + Myristoyl-CoA <-> CoA + 3-Oxopalmitoyl-CoA | cytosol | 2.3.1.16, 2.3.1.9 | GL538208_1_262 | -
(S)-3-Hydroxyhexadecanoyl-CoA:NAD+ oxidoreductase | NAD + (S)-3-Hydroxyhexadecanoyl-CoA <-> H+ + NADH + 3-Oxopalmitoyl-CoA | cytosol | 1.1.1.35 | GL538208_1_500 | -
Decanoyl-CoA:acetyl-CoA C-acyltransferase | Acetyl-CoA + Decanoyl-CoA <-> CoA + 3-Oxododecanoyl-CoA | cytosol | 2.3.1.16, 2.3.1.9 | GL538208_1_262 | -
(S)-3-Hydroxydodecanoyl-CoA:NAD+ oxidoreductase | NAD + (S)-3-Hydroxydodecanoyl-CoA <-> H+ + NADH + 3-Oxododecanoyl-CoA | cytosol | 1.1.1.35 | GL538208_1_500 | -
Hexanoyl-CoA:acetyl-CoA C-acyltransferase | Acetyl-CoA + Hexanoyl-CoA <-> CoA + 3-Oxooctanoyl-CoA | cytosol | 2.3.1.16, 2.3.1.9 | GL538208_1_262 | -
(S)-Hydroxyoctanoyl-CoA:NAD+ oxidoreductase | NAD + (S)-Hydroxyoctanoyl-CoA <-> H+ + NADH + 3-Oxooctanoyl-CoA | cytosol | 1.1.1.35 | GL538208_1_500 | -
rxn03796 | CoA + Benzoyl acetyl-CoA <-> H+ + Acetyl-CoA + Benzoyl-CoA | cytosol | 2.3.1.16, 2.3.1.9 | GL538208_1_262 | -
Acyl-CoA:acetyl-CoA C-acyltransferase | Acetyl-CoA + Acyl-CoA <-> CoA + 3-Oxoacyl-CoA | cytosol | 2.3.1.16, 2.3.1.9 | GL538208_1_262 | -
(3S)-3-Hydroxyacyl-CoA:NAD+ oxidoreductase | NAD + (S)-3-Hydroxyacyl-CoA <-> H+ + NADH + 3-Oxoacyl-CoA | cytosol | 1.1.1.35 | GL538208_1_500 | -
Lauroyl-CoA:acetyl-CoA C-acyltransferase | Acetyl-CoA + Lauroyl-CoA <-> CoA + 3-Oxotetradecanoyl-CoA | cytosol | 2.3.1.16, 2.3.1.9 | GL538208_1_262 | -
(S)-3-Hydroxytetradecanoyl-CoA:NAD+ oxidoreductase | H+ + NADH + 3-Oxotetradecanoyl-CoA -> NAD + (S)-3-Hydroxytetradecanoyl-CoA | cytosol | 1.1.1.35 | GL538208_1_500 | -
rxn07681 | Acetyl-CoA + OPC6-CoA <-> CoA + 3-Oxo-OPC8-CoA | cytosol | 2.3.1.16, 2.3.1.9 | GL538208_1_262 | -
rxn07680 | NAD + 3-Hydroxy-OPC8-CoA <-> H+ + NADH + 3-Oxo-OPC8-CoA | cytosol | 1.1.1.35 | GL538208_1_500 | -
rxn07685 | Acetyl-CoA + OPC4-CoA <-> CoA + 3-Oxo-OPC6-CoA | cytosol | 2.3.1.16, 2.3.1.9 | GL538208_1_262 | -
rxn07684 | NAD + 3-Hydroxy-OPC6-CoA <-> H+ + NADH + 3-Oxo-OPC6-CoA | cytosol | 1.1.1.35 | GL538208_1_500 | -
rxn07689 | Acetyl-CoA + (+)-7-Isojasmonic acid CoA <-> CoA + 3-Oxo-OPC4-CoA | cytosol | 2.3.1.16, 2.3.1.9 | GL538208_1_262 | -
rxn07688 | NAD + 3-Hydroxy-OPC4-CoA <-> H+ + NADH + 3-Oxo-OPC4-CoA | cytosol | 1.1.1.35 | GL538208_1_500 | -
rxn07727 | Acetyl-CoA + (4Z,7Z,10Z,13Z,16Z,19Z)-Docosahexaenoyl-CoA <-> CoA + (6Z,9Z,12Z,15Z,18Z,21Z)-3-Oxotetracosahexa-6,9,12,15,18,21-enoyl-CoA | cytosol | 2.3.1.16, 2.3.1.9 | GL538208_1_262 | -
rxn07743 | Acetyl-CoA + (4Z,7Z,10Z,13Z,16Z)-Docosapentaenoyl-CoA <-> CoA + (6Z,9Z,12Z,15Z,18Z)-3-Oxotetracosapenta-6,9,12,15,18-enoyl-CoA | cytosol | 2.3.1.16, 2.3.1.9 | GL538208_1_262 | -
7-methyl-3-oxo-6-octenoyl-CoA:acetyl-CoA C-acyltransferase | CoA + 7-Methyl-3-oxo-6-octenoyl-CoA <-> Acetyl-CoA + 5-Methylhex-4-enoyl-CoA | cytosol | 2.3.1.16, 2.3.1.9 | GL538208_1_262 | -
3-methylcrotonyl-CoA:acetyl-CoA C-acyltransferase | CoA + 5-Methyl-3-oxo-4-hexenoyl-CoA <-> H+ + Acetyl-CoA + Dimethylacryloyl-CoA | cytosol | 2.3.1.16, 2.3.1.9 | GL538208_1_262 | -
(S)-3-Hydroxybutanoyl-CoA:NAD+ oxidoreductase | NAD + (S)-3-Hydroxybutyryl-CoA <-> H+ + NADH + Acetoacetyl-CoA | cytosol | 1.1.1.35 | GL538208_1_500 | -
3alpha,7alpha,24-trihydroxy-5beta-cholestanoyl-CoA:NAD+ oxidoreductase | NAD + 3alpha,7alpha,24-Trihydroxy-5beta-cholestanoyl-CoA <-> H+ + NADH + 3alpha,7alpha-Dihydroxy-5beta-24-oxocholestanoyl-CoA | cytosol | 1.1.1.35 | GL538208_1_500 | -
acetyl-CoA C-acyltransferase, putative / 3-ketoacyl-CoA thiolase, putative | CoA + 3alpha,7alpha-Dihydroxy-5beta-24-oxocholestanoyl-CoA -> Propionyl-CoA + Chenodeoxyglycocholoyl-CoA | cytosol | 2.3.1.16, 2.3.1.9 | GL538208_1_262 | -
3alpha,7alpha,12alpha,24-tetrahydroxy-5beta-cholestanoyl-CoA:NAD+ oxidoreductase | NAD + 3alpha,7alpha,12alpha,24-Tetrahydroxy-5beta-cholestanoyl-CoA <-> H+ + NADH + 3alpha,7alpha,12alpha-Trihydroxy-5beta-24-oxocholestanoyl-CoA | cytosol | 1.1.1.35 | GL538208_1_500 | -
3alpha,7alpha,12alpha,24-tetrahydroxy-5beta-cholestanoyl-CoA:NAD+ oxidoreductase | NAD + (24R,25R)-3alpha,7alpha,12alpha,24-Tetrahydroxy-5beta-cholestan-26- oyl-CoA <-> H+ + NADH + 3alpha,7alpha,12alpha-Trihydroxy-5beta-24-oxocholestanoyl-CoA | cytosol | 1.1.1.35 | GL538208_1_500 | -
(3S)-3-Hydroxyacyl-CoA:NAD+ oxidoreductase | NAD + (Hydroxymethylphenyl)succinyl-CoA <-> H+ + NADH + Benzoylsuccinyl-CoA | cytosol | 1.1.1.35 | GL538208_1_500 | -
(S)-3-hydroxyacyl-CoA:NAD+ oxidoreductase | H+ + NADH + 3-Oxoadipyl-CoA -> NAD + (3S)-3-Hydroxyadipyl-CoA | cytosol | 1.1.1.35 | GL538208_1_500 | -
3-hydroxy-5-methylhex-4-enoyl-CoA:NAD+ oxidoreductase | NAD + 3-Hydroxy-5-methylhex-4-enoyl-CoA <-> H+ + NADH + 5-Methyl-3-oxo-4-hexenoyl-CoA | cytosol | 1.1.1.35 | GL538208_1_500 | -
3-hydroxyacyl-CoA dehydrogenase (3-oxooctadecanoyl-CoA) | NAD + (S)-3-Hydroxyoctadecanoyl-CoA -> H+ + NADH + 3-Oxostearoyl-CoA | cytosol | 1.1.1.35 | GL538208_1_500 | -
3-ketoacyl-CoA thiolase | CoA + 3-Oxostearoyl-CoA -> H+ + Acetyl-CoA + Palmitoyl-CoA | cytosol | 2.3.1.16, 2.3.1.9 | GL538208_1_262 | -
3-Hydroxy-2-methylpropanoate:NAD+ oxidoreductase | NAD + (2R)-3-hydroxy-2-methylpropanoate <-> H+ + NADH + (2S)-2-methyl-3-oxopropanoate | cytosol | 1.1.1.35 | GL538208_1_500 | -

Subsystem: androstenedione degradation II (anaerobic)